525368.3 (emmamglass/ProbioticsAndWomensHealth): Biosynthesis of unsaturated fatty acids
Organism: Mycobacterium parascrofulaceum ATCC BAA-614
5 reactions and 44 genes.
The model file names no subsystems; reactions are grouped by the subsystem or pathway that their identifiers have in BiGG, VMH, KEGG or MetaCyc, so a group may be only a fragment of its pathway.
The model names genes by KEGG entries, such as mav:MAV_3027. These are probably homologs, not this organism's own genes.

1. rxn07573, EC 1.1.1.-
   3-Oxostearoyl-CoA + NADPH + H+ <-> 3-Hydroxystearoyl-CoA + NADP  (cytosol)
   Genes: mav:MAV_3027 or ndk:I601_0570 or vga:BSQ33_10450 or rer:RER_51740 or sma:SAVERM_7259 or mmi:MMAR_5288 or hml:HmaOT1_09930 or cum:NI26_05820 or bja:bll1230 or mav:MAV_1572 or sacg:FDZ84_06455 or mno:Mnod_3437 or tap:GZ22_16885 or cthm:CFE_0983 or mro:MROS_1365 or cmi:CMM_1115 or halj:G9465_05570 or mia:OCU_16720 or mli:MULP_05306 or mav:MAV_0894 or dwd:DSCW_59070 or amd:AMED_4941 or mmal:CKJ54_09310 or aba:Acid345_0265 or ddr:Deide_05550 or ami:Amir_4113 or myo:OEM_22800 or mpal:BO218_11290 or nad:NCTC11293_04451 or mkn:MKAN_15770 or mav:MAV_2962 or ndk:I601_3219 or pmat:BBI11_05015 or mfj:MFLOJ_33560 or pri:PRIO_6393 or bha:BH2491 or mpa:MAP_3692c or tts:Ththe16_0757 or mmal:CKJ54_02965 or spsy:AZE41_06170 or dwd:DSCW_59060

2. rxn07725, EC 4.2.1.-
   (6Z,9Z,12Z,15Z,18Z,21Z)-3-Hydroxytetracosahexa-6,9,12,15,18,21- enoyl-CoA <-> H2O + (2E,6Z,9Z,12Z,15Z,18Z,21Z)-Tetracosahepta-2,6,9,12,15,18,21-enoyl- CoA  (cytosol)
   Genes: myo:OEM_08600

3. rxn07724, EC 1.3.3.6
   (2E,6Z,9Z,12Z,15Z,18Z,21Z)-Tetracosahepta-2,6,9,12,15,18,21-enoyl- CoA + FADH2 -> (6Z,9Z,12Z,15Z,18Z,21Z)-Tetracosahexaenoyl-CoA + FAD  (cytosol)
   Genes: cdo:CDOO_09020 or mav:MAV_2078

4. rxn07741, EC 4.2.1.-
   (6Z,9Z,12Z,15Z,18Z)-3-Hydroxytetracosapenta-6,9,12,15,18-enoyl-CoA <-> H2O + (2E,6Z,9Z,12Z,15Z,18Z)-Tetracosahexa-2,6,9,12,15,18-enoyl-CoA  (cytosol)
   Genes: myo:OEM_08600

5. rxn07740, EC 1.3.3.6
   (2E,6Z,9Z,12Z,15Z,18Z)-Tetracosahexa-2,6,9,12,15,18-enoyl-CoA + FADH2 -> (6Z,9Z,12Z,15Z,18Z)-Tetracosapentaenoyl-CoA + FAD  (cytosol)
   Genes: cdo:CDOO_09020 or mav:MAV_2078

Genes: mav:MAV_3027, ndk:I601_0570, vga:BSQ33_10450, rer:RER_51740, sma:SAVERM_7259, mmi:MMAR_5288, hml:HmaOT1_09930, cum:NI26_05820, bja:bll1230, mav:MAV_1572, sacg:FDZ84_06455, mno:Mnod_3437, tap:GZ22_16885, cthm:CFE_0983, mro:MROS_1365, cmi:CMM_1115, halj:G9465_05570, mia:OCU_16720, mli:MULP_05306, mav:MAV_0894, dwd:DSCW_59070, amd:AMED_4941, mmal:CKJ54_09310, aba:Acid345_0265, ddr:Deide_05550, ami:Amir_4113, myo:OEM_22800, mpal:BO218_11290, nad:NCTC11293_04451, mkn:MKAN_15770, mav:MAV_2962, ndk:I601_3219, pmat:BBI11_05015, mfj:MFLOJ_33560, pri:PRIO_6393, bha:BH2491, mpa:MAP_3692c, tts:Ththe16_0757, mmal:CKJ54_02965, spsy:AZE41_06170, dwd:DSCW_59060, cdo:CDOO_09020, mav:MAV_2078, myo:OEM_08600